One subsystem of 1006543.3 (emmamglass/PATHGENN), a genome-scale metabolic model of Staphylococcus aureus subsp. aureus T0131: 10 reactions and 15 genes.
The model file names no subsystems; reactions are grouped by the subsystem or pathway that their identifiers have in BiGG, VMH, KEGG or MetaCyc, so a group may be only a fragment of its pathway.
Gene identifiers with a prefix, such as sau:SA0832, appear to be sequence matches in KEGG and can belong to other species.

1. 5-amino-6-(5-phosphoribitylamino)uracil phosphatase, EC 3.1.3.-, 3.1.3.104
   5-Amino-6--5-phosphoribitylaminouracil + H2O → 4--1-D-Ribitylamino-5-aminouracil + Phosphate  (cytosol)
   Genes: sau:SA0832 or lyg:C1N55_05065 or blh:BaLi_c38460 or phc:BBI08_12110 or pswu:SY83_20725 or erm:EYR00_04730 or skl:C7J89_03665

2. 5-amino-6-(D-ribitylamino)uracil butanedionetransferase, EC 2.5.1.78
   4--1-D-Ribitylamino-5-aminouracil + 3-4-dihydroxy-2-butanone4-phosphate → 6-7-Dimethyl-8--1-D-ribityllumazine + 2 H2O + Phosphate + H+  (cytosol)
   Genes: sac:SACOL1817

3. 6,7-Dimethyl-8-(1-D-ribityl)lumazine:6,7-dimethyl-8-(1-D-ribityl), EC 2.5.1.9
   H+ + 2 6-7-Dimethyl-8--1-D-ribityllumazine → Riboflavin + 4--1-D-Ribitylamino-5-aminouracil  (cytosol)
   Genes: sac:SACOL1819

4. ATP:riboflavin 5'-phosphotransferase, EC 2.7.1.26
   ATP + Riboflavin ⇌ ADP + FMN  (cytosol)
   Genes: sut:SAT0131_01326 or sbr:SY1_23010 or clo:HMPREF0868_0253

5. Fmn Hydrolase, EC 3.1.3.-, 3.1.3.102, 3.1.3.2
   H2O + FMN → Riboflavin + Phosphate + H+  (cytosol)
   Genes: mmk:MU9_1547 or erm:EYR00_04730 or skl:C7J89_03665

6. ATP:FMN adenylyltransferase, EC 2.7.7.2
   ATP + FMN → FAD + PPi  (cytosol)
   Genes: sut:SAT0131_01326 or sbr:SY1_23010 or clo:HMPREF0868_0253

7. 3,4-Dihydroxy-2-butanone 4-phosphate synthase, EC 4.1.99.12
   D-Ribulose5-phosphate → 3-4-dihydroxy-2-butanone4-phosphate + Formate + H+  (cytosol)
   Genes: suk:SAA6008_01741

8. GTP 7,8-8,9-dihydrolase (diphosphate-forming), EC 3.5.4.25
   3 H2O + GTP → 2,5-Diamino-6-(5'-phosphoribosylamino)-4-pyrimidineone + PPi + Formate + 3 H+  (cytosol)
   Genes: suk:SAA6008_01741

9. 2,5-Diamino-6-hydroxy-4-(5-phosphoribosylamino)-pyrimidine 2-aminohydrolase, EC 3.5.4.26
   H2O + H+ + 2,5-Diamino-6-(5'-phosphoribosylamino)-4-pyrimidineone → 5-Amino-6--5-phosphoribosylaminouracil + NH3  (cytosol)
   Genes: sac:SACOL1820

10. 5-Amino-6-(5-Phosphoribitylamino)Uracil:Nadp+ 1'-Oxidoreductase, EC 1.1.1.193
   NADP + 5-Amino-6--5-phosphoribitylaminouracil ⇌ NADPH + H+ + 5-Amino-6--5-phosphoribosylaminouracil  (cytosol)
   Genes: sac:SACOL1820

Genes: sau:SA0832, lyg:C1N55_05065, blh:BaLi_c38460, phc:BBI08_12110, pswu:SY83_20725, erm:EYR00_04730, skl:C7J89_03665, mmk:MU9_1547, sut:SAT0131_01326, sbr:SY1_23010, clo:HMPREF0868_0253, suk:SAA6008_01741, sac:SACOL1817, sac:SACOL1819, sac:SACOL1820

Subsystem: Riboflavin metabolism